Organism: Homo sapiens
Category: Metabolic

Description
A triglyceride (TG, triacylglycerol, TAG, or triacylglyceride) is an ester derived from glycerol and three fatty acids. Triglycerides are the main constituents of body fat in humans and other animals, as well as vegetable fat. They are also present in the blood to enable the bidirectional transference of adipose fat and blood glucose from the liver, and are a major component of human skin oils. (Wikipedia) De novo biosynthesis of triglycerides is also known as the phosphatidic acid pathway, and it is mainly associated with the liver and adipose tissue. All membrane-localized enzymes are coloured dark green in the image. First, dihydroxyacetone phosphate (or glycerone phosphate) from glycolysis is used by the cytosolic enzyme glycerol-3-phosphate dehydrogenase [NAD(+)] to synthesize sn-glycerol 3-phosphate. Second, the mitochondrial outer membrane enzyme glycerol-3-phosphate acyltransferase esterifies an acyl-group to the sn-1 position of sn-glycerol 3-phosphate to form 1-acyl-sn-glycerol 3-phosphate (lysophosphatidic acid or LPA). The next three steps are localized to the endoplasmic reticulum membrane. The enzyme 1-acyl-sn-glycerol-3-phosphate acyltransferase converts LPA into phosphatidic acid (1,2-diacyl-sn-glycerol 3-phosphate) by esterifying an acyl-group to the sn-2 position of the glycerol backbone. Next, magnesium-dependent phosphatidate phosphatase catalyzes the conversion of phosphatidic acid into diacylglycerol. Last, the enzyme diacylglycerol O-acyltransferase synthesizes triacylglycerol from diacylglycerol and a fatty acyl-CoA.

Steps
1. NADH + Dihydroxyacetone phosphate + Hydrogen Ion => NAD + Glycerol 3-phosphate; catalyst: Glycerol-3-phosphate dehydrogenase [NAD(+)], cytoplasmic (GPD1)
2. Dihomo-gamma-Linolenoyl-CoA + Glycerol 3-phosphate => Coenzyme A + LPA(20:3(8Z,11Z,14Z)/0:0); catalyst: Glycerol-3-phosphate acyltransferase 1, mitochondrial (GPAM)
3. Docosanoyl-CoA + LPA(20:3(8Z,11Z,14Z)/0:0) => Coenzyme A + PA(20:3(8Z,11Z,14Z)/22:0); catalyst: 1-acyl-sn-glycerol-3-phosphate acyltransferase alpha (AGPAT1)
4. Water + PA(20:3(8Z,11Z,14Z)/22:0) => DG(20:3(8Z,11Z,14Z)/22:0/0:0) + Phosphate; catalyst: Phosphatidate phosphatase LPIN1 (LPIN1)
5. DG(20:3(8Z,11Z,14Z)/22:0/0:0) + alpha-Linolenoyl-CoA => TG(20:3(8Z,11Z,14Z)/22:0/18:3(9Z,12Z,15Z)) + Coenzyme A; catalyst: Diacylglycerol O-acyltransferase 1 (DGAT1)

Linked pathways
Glycolysis via Dihydroxyacetone phosphate

Proteins
Glycerol-3-phosphate acyltransferase 1, mitochondrial (GPAM, Q9HCL2); Glycerol-3-phosphate dehydrogenase [NAD(+)], cytoplasmic (GPD1, P21695); 1-acyl-sn-glycerol-3-phosphate acyltransferase alpha (AGPAT1, Q99943); Diacylglycerol O-acyltransferase 1 (DGAT1, O75907); Phosphatidate phosphatase LPIN1 (LPIN1, Q14693)

Metabolites
Coenzyme A; DG(20:3(8Z,11Z,14Z)/22:0/0:0); Dihomo-gamma-Linolenoyl-CoA; Dihydroxyacetone phosphate; Docosanoyl-CoA; Glycerol 3-phosphate; Hydrogen Ion; LPA(20:3(8Z,11Z,14Z)/0:0); NAD; NADH; PA(20:3(8Z,11Z,14Z)/22:0); Phosphate; TG(20:3(8Z,11Z,14Z)/22:0/18:3(9Z,12Z,15Z)); Water; alpha-Linolenoyl-CoA

References
PMID 18238778, PMID 21873652, PMID 16214399, PMID 8944226, PMID 24549054, PMID 7772607, PMID 14702039, PMID 17974005

Pathway: De Novo Triacylglycerol Biosynthesis TG(20:3(8Z,11Z,14Z)/22:0/18:3(9Z,12Z,15Z)) (SMP0035164, PW036066)